A KEGG organism pathway
Organism: Chlamydia trachomatis L1/1322/p2 (Prokaryotes > Bacteria > Chlamydiota > Chlamydia)
Derived from the reference map by orthology, which does not show that the pathway is active here.

Reactions:
L-Asparaginyl-tRNA(Asn) => L-Aspartyl-tRNA(Asn). L-Asparaginyl-tRNA(Asn) + L-Glutamate + Orthophosphate + ADP <=> L-Aspartyl-tRNA(Asn) + L-Glutamine + ATP + H2O (R04212, EC 6.3.5.6). Catalysed by aspartyl-tRNA(Asn)/glutamyl-tRNA(Gln) amidotransferase subunit A: L11322_00004; aspartyl-tRNA(Asn)/glutamyl-tRNA(Gln) amidotransferase subunit B: L11322_00005; aspartyl-tRNA(Asn)/glutamyl-tRNA(Gln) amidotransferase subunit C: L11322_00003.
Glutaminyl-tRNA => L-Glutamyl-tRNA(Gln). Glutaminyl-tRNA + L-Glutamate + Orthophosphate + ADP <=> L-Glutamyl-tRNA(Gln) + L-Glutamine + ATP + H2O (R03905, EC 6.3.5.7). Catalysed by aspartyl-tRNA(Asn)/glutamyl-tRNA(Gln) amidotransferase subunit A: L11322_00004; aspartyl-tRNA(Asn)/glutamyl-tRNA(Gln) amidotransferase subunit B: L11322_00005; aspartyl-tRNA(Asn)/glutamyl-tRNA(Gln) amidotransferase subunit C: L11322_00003.
L-Glutamate => L-Glutamyl-tRNA(Glu). tRNA(Glu) + L-Glutamate + ATP <=> L-Glutamyl-tRNA(Glu) + Diphosphate + AMP (R05578, EC 6.1.1.17). Catalysed by glutamyl-tRNA synthetase: L11322_00465.

Other genes on the map:
L11322_00182: tRNA-Ala [K14218]
L11322_00669: tRNA-Ala [K14218]
L11322_00490: tRNA-Arg [K14219]
L11322_00633: tRNA-Arg [K14219]
L11322_00690: tRNA-Arg [K14219]
L11322_00039: tRNA-Asn [K14220]
L11322_00226: tRNA-Asp [K14221]
L11322_00804: tRNA-Cys [K14222]
L11322_00847: tRNA-Gln [K14223]
L11322_00714: tRNA-Glu [K14224]
L11322_00719: tRNA-Gly [K14225]
L11322_00748: tRNA-Gly [K14225]
L11322_00781: tRNA-His [K14226]
L11322_00181: tRNA-Ile [K14227]
L11322_00486: tRNA-Leu [K14228]
L11322_00494: tRNA-Leu [K14228]
L11322_00530: tRNA-Leu [K14228]
L11322_00566: tRNA-Ser [K14228]
L11322_00921: tRNA-Leu [K14228]
L11322_00713: tRNA-Lys [K14229]
L11322_00210: tRNA-Met [K14230]
L11322_00211: tRNA-Met [K14230]
L11322_00336: tRNA-Met [K14230]
L11322_00437: tRNA-Phe [K14231]
L11322_00062: tRNA-Pro [K14232]
L11322_00663: tRNA-Pro [K14232]
L11322_00369: tRNA-Ser [K14233]
L11322_00430: tRNA-Ser [K14233]
L11322_00522: tRNA-Ser [K14233]
L11322_00890: tRNA-Ser [K14233]
L11322_00144: tRNA-Thr [K14234]
L11322_00330: tRNA-Thr [K14234]
L11322_00710: tRNA-Thr [K14234]
L11322_00328: tRNA-Trp [K14235]
L11322_00145: tRNA-Tyr [K14236]
L11322_00227: tRNA-Val [K14237]
L11322_00882: tRNA-Val [K14237]

Compounds on the reference map, across all species:
L-Glutamate; Glycine; L-Alanine; L-Lysine; L-Aspartate; L-Arginine; L-Glutamine; L-Serine; L-Methionine; L-Tryptophan; L-Phenylalanine; L-Tyrosine; L-Cysteine; Tetrahydrofolate; L-Leucine; L-Histidine; L-Proline; L-Asparagine; L-Valine; L-Threonine; 10-Formyltetrahydrofolate; L-Isoleucine; L-Alanyl-tRNA; O-Phospho-L-serine; L-Lysyl-tRNA; L-Leucyl-tRNA; L-Arginyl-tRNA(Arg); Glutaminyl-tRNA; Glycyl-tRNA(Gly); L-Methionyl-tRNA; L-Seryl-tRNA(Ser); L-Valyl-tRNA(Val); L-Prolyl-tRNA(Pro); L-Tyrosyl-tRNA(Tyr); L-Aspartyl-tRNA(Asp); L-Glutamyl-tRNA(Glu); L-Histidyl-tRNA(His); L-Threonyl-tRNA(Thr); L-Cysteinyl-tRNA(Cys); L-Isoleucyl-tRNA(Ile); N-Formylmethionyl-tRNA; L-Asparaginyl-tRNA(Asn); L-Phenylalanyl-tRNA(Phe); L-Tryptophanyl-tRNA(Trp); L-Glutamyl-tRNA(Gln); L-Aspartyl-tRNA(Asn); L-Seryl-tRNA(Sec); L-Selenocysteinyl-tRNA(Sec); L-Pyrrolysine; O-Phosphoseryl-tRNA(Sec); O-Phosphoseryl-tRNA(Cys); L-Pyrrolysyl-tRNA(Pyl)

Name of this pathway: Aminoacyl-tRNA biosynthesis - Chlamydia trachomatis L1/1322/p2
KEGG pathway ctrp00970
Class: Genetic Information Processing > Translation

Related pathways:
Alanine, aspartate and glutamate metabolism; Glycine, serine and threonine metabolism; Cysteine and methionine metabolism; Valine, leucine and isoleucine biosynthesis; Lysine biosynthesis; Arginine and proline metabolism; Phenylalanine, tyrosine and tryptophan biosynthesis
